Methionine Metabolism in Bifidobacterium coryneforme LMG18911
Subsystem of EMBL GEMs Bifidobacterium coryneforme LMG18911, a genome-scale metabolic model of Bifidobacterium coryneforme LMG18911. It holds 18 reactions and 11 genes.
The model file names no subsystems; reactions are grouped by the subsystem or pathway that their identifiers have in BiGG, VMH, KEGG or MetaCyc, so a group may be only a fragment of its pathway.

- S-Adenosyl-L-homocysteine + H2O <-> Adenosine + L-Homocysteine in the cytosol. Adenosylhomocysteinase (EC 3.3.1.1), encoded by bcor_RS05585.
- 5-Methyltetrahydrofolate + L-Homocysteine -> H+ + L-Methionine + 5,6,7,8-Tetrahydrofolate in the cytosol. Methionine synthase (EC 2.1.1.13), encoded by metE.
- ATP + H2O + L-Methionine -> S-Adenosyl-L-methionine + Phosphate + Diphosphate in the cytosol. Methionine adenosyltransferase (EC 2.5.1.6), encoded by metK.
- Hydrogen peroxide + L-Methionine -> H2O + L-Methionine Sulfoxide in the cytosol. Methionine oxidation (spontaneous), spontaneous (no gene).
- L-Methionine Sulfoxide + Reduced thioredoxin -> H2O + L-Methionine + Oxidized thioredoxin in the cytosol. L-methionine-S-oxide reductase (EC 1.8.4.14), encoded by msrB.
- Hydrogen peroxide + L-Methionine -> H2O + L-methionine-R-sulfoxide in the cytosol. Methionine oxidation 2 (spontaneous), spontaneous (no gene).
- L-methionine-R-sulfoxide + Reduced thioredoxin -> H2O + L-Methionine + Oxidized thioredoxin in the cytosol. L-methionine-R-sulfoxide reductase (EC 1.8.4.14), encoded by msrB.
- 5-Methyltetrahydrofolate + L-Homocysteine -> L-Methionine + 5,6,7,8-Tetrahydrofolate in the cytosol. METS (EC 2.1.1.13), encoded by metE.
- S-Adenosyl-L-homocysteine + H2O -> Adenine + S-Ribosyl-L-homocysteine in the cytosol. S-adenosylhomocysteine nucleosidase (EC 3.2.2.9), encoded by mtnN or WP_081870374.1.
- S-Ribosyl-L-homocysteine -> 4,5-dihydroxy-2,3-pentanedione + L-Homocysteine in the cytosol. S-ribosylhomocysteine cleavage enzyme (EC 4.4.1.21), encoded by bcor_RS05095.
- 4,5-dihydroxy-2,3-pentanedione -> (2R,4S)-2-methyl-2,4-dihydroxydihydrofuran-3-one in the cytosol. 4,5-dihydroxy-2,3-pentanedione cyclization (spontaneous), spontaneous (no gene).
- H2O + (2R,4S)-2-methyl-2,4-dihydroxydihydrofuran-3-one -> (2R,4S)-2-methyl-2,3,3,4-tetrahydroxytetrahydrofuran in the cytosol. (2R,4S)-2-methyl-2,3,3,4-tetrahydroxytetrahydrofuran synthesis (spontaneous), spontaneous (no gene).
- Acetyl-CoA + L-Homoserine <-> CoA + O Acetyl L homoserine in the cytosol. Homoserine O trans acetylase (EC 2.3.1.31), encoded by bcor_RS06360 or bcor_RS04130.
- Hydrogen sulfide + O Acetyl L homoserine -> Acetate + H+ + L-Homocysteine in the cytosol. O acetylhomoserine  thiol  lyase (EC 2.5.1.49), encoded by bcor_RS05910 or bcor_RS04130.
- L-Homoserine + Succinyl-CoA -> CoA + O-Succinyl-L-homoserine in the cytosol. Homoserine O-succinyltransferase (EC 2.3.1.46), encoded by bcor_RS06360.
- L-Cysteine + O-Succinyl-L-homoserine -> L-Cystathionine + H+ + Succinate in the cytosol. O-succinylhomoserine lyase (L-cysteine) (EC 2.5.1.48), encoded by bcor_RS04130.
- L-Cystathionine + H2O -> L-Homocysteine + Ammonium + Pyruvate in the cytosol. Cystathionine b-lyase (EC 4.4.1.8), encoded by bcor_RS05275 or bcor_RS05910.
- Hydrogen sulfide + O-Succinyl-L-homoserine -> H+ + L-Homocysteine + Succinate in the cytosol. O-succinylhomoserine lyase (H2S) (EC 2.5.1.48), encoded by bcor_RS04130.